Flavobacterium_johnsonia_johnsoniae_UW101_SEED_model (yw595/SEED): genome-scale metabolic model of Flavobacterium johnsoniae UW101
File Seed376686.6.xml in the GitHub repository yw595/SEED.

The model has 1117 reactions, 1112 metabolites and 803 genes. Metabolites by compartment: cytosol 1011, extracellular 101.

Subsystems (reactions, genes):
- Reactions with no subsystem: 526, 265
- Exchange and demand reactions: 51, 0
- Fatty Acid Biosynthesis FASII: 33, 27
- pyrimidine conversions: 28, 15
- Purine conversions: 27, 18
- Methionine Biosynthesis: 19, 20
- Folate Biosynthesis: 18, 11
- Branched-Chain Amino Acid Biosynthesis: 15, 12
- TCA Cycle: 15, 18
- NAD and NADP cofactor biosynthesis global: 14, 13
- De Novo Purine Biosynthesis: 12, 13
- KDO2-Lipid A biosynthesis: 11, 12
- Heme and Siroheme Biosynthesis: 11, 12
- Coenzyme A Biosynthesis: 10, 8
- Histidine Biosynthesis: 9, 8
- Tryptophan synthesis: 9, 8
- Glutamine, Glutamate, Aspartate and Asparagine Biosynthesis: 9, 15
- Mevalonate Branch of Isoprenoid Biosynthesis: 9, 8
- Leucine Degradation and HMG-CoA Metabolism: 9, 9
- Formaldehyde assimilation: Ribulose monophosphate pathway: 9, 14
- Arginine Biosynthesis: 8, 8
- n-Phenylalkanoic acid degradation: 8, 5
- Isoleucine degradation: 8, 10
- Riboflavin, FMN and FAD metabolism: 8, 6
- Common Pathway For Synthesis of Aromatic Compounds (DAHP synthase to chorismate): 7, 7
- Pterin biosynthesis: 7, 5
- D-Galacturonate Utilization: 7, 7
- Coenzyme B12 biosynthesis: 6, 5
- Pyridoxin (Vitamin B6) Biosynthesis: 6, 7
- Thiamin biosynthesis: 6, 6
- Lysine Biosynthesis DAP Pathway: 6, 7
- Pentose phosphate pathway: 5, 6
- Pyruvate metabolism II: acetyl-CoA, acetogenesis from pyruvate: 5, 7
- Glycolysis and Gluconeogenesis: 5, 7
- Aromatic amino acid degradation: 5, 4
- Sialic Acid Metabolism: 5, 6
- Inorganic Sulfur Assimilation: 5, 5
- Glycerol and Glycerol-3-phosphate Uptake and Utilization: 5, 4
- Valine degradation: 5, 4
- Proline Synthesis: 5, 4
- Glycolate, glyoxylate interconversions: 5, 2
- Butanol Biosynthesis: 4, 6
- dTDP-rhamnose synthesis: 4, 7
- Ubiquinone Biosynthesis: 4, 5
- Lactose and Galactose Uptake and Utilization: 4, 15
- Deoxyribose and Deoxynucleoside Catabolism: 4, 3
- Threonine and Homoserine Biosynthesis: 4, 6
- Polyamine Metabolism: 4, 4
- Cobalamin synthesis: 4, 4
- Biotin biosynthesis: 4, 6
- Menaquinone and Phylloquinone Biosynthesis: 4, 4
- Histidine Degradation: 4, 5
- MLST: 4, 3
- Fermentations: Mixed acid: 3, 4
- L-rhamnose utilization: 3, 3
- Sucrose utilization: 3, 2
- Arginine and Ornithine Degradation: 3, 3
- Maltose and Maltodextrin Utilization: 3, 8
- Mannose Metabolism: 3, 3
- Serine Biosynthesis: 3, 5
- Pyruvate metabolism I: anaplerotic reactions, PEP: 3, 3
- Glycine cleavage system: 3, 7
- Phenylalanine and Tyrosine Branches from Chorismate: 3, 3
- Macromolecule biosynthesis: 3, 112
- Ribitol, Xylitol, Arabitol, Mannitol and Sorbitol utilization: 2, 2
- Lysine degradation: 2, 1
- Chitin and N-acetylglucosamine utilization: 2, 5
- Pyruvate Alanine Serine Interconversions: 2, 3
- Colanic acid biosynthesis: 2, 2
- D-ribose utilization: 2, 2
- Carotenoids: 2, 2
- One-carbon metabolism by tetrahydropterines: 2, 2
- L-Arabinose utilization: 2, 2
- Methylcitrate cycle: 2, 1
- Methylglyoxal Metabolism: 2, 3
- Glycerolipid and Glycerophospholipid Metabolism in Bacteria: 2, 4
- Glyoxylate bypass: 2, 3
- Acetyl-CoA fermentation to Butyrate: 1, 1
- CMP-N-acetylneuraminate Biosynthesis: 1, 2
- Teichoic and lipoteichoic acids biosynthesis: 1, 1
- Alanine biosynthesis: 1, 1
- Threonine degradation: 1, 3
- Sucrose Metabolism: 1, 1
- Methicillin resistance in Staphylococci: 1, 1
- Alginate metabolism: 1, 1
- Xylose utilization: 1, 1
- Fermentations: Lactate: 1, 1
- Inositol catabolism: 1, 1
- Siderophore enterobactin biosynthesis and ferric enterbactin transport: 1, 1
- Trehalose Biosynthesis: 1, 1
- Beta-Glucoside Metabolism: 1, 6
- D-Tagatose and Galactitol Utilization: 1, 1
- Nudix proteins (nucleoside triphosphate hydrolases): 1, 2
- Threonine anaerobic catabolism gene cluster: 1, 1
- N-linked Glycosylation in Bacteria: 1, 2
- Protein Acetylation and Deacetylation in Bacteria: 1, 1
- Protection from Reactive Oxygen Species: 1, 3
- Phenylalanine synthesis: 1, 1
- Trehalose Uptake and Utilization: 1, 1
- Proline, 4-hydroxyproline uptake and utilization: 1, 1
- Lysine biosynthesis AAA pathway 2: 1, 1
- L-ascorbate utilization (and related gene clusters): 1, 1
- Hexitol degradation: 1, 1
- Calvin-Benson cycle: 1, 2
- Serine-glyoxylate cycle: 1, 1
- Propanediol utilization: 1, 1
- Catechol branch of beta-ketoadipate pathway: 1, 1
- Lipid A-Ara4N pathway ( Polymyxin resistance ): 1, 1
- tRNA processing: 1, 6
- Glu-tRNA(Gln) transamidation: 1, 1
- Terminal cytochrome C oxidases: 1, 6
- Chorismate Synthesis: 1, 1
- tRNA modification Archaea Henri: 1, 1
- Propionyl-CoA to Succinyl-CoA Module: 1, 3
- Transport of Nickel and Cobalt: 1, 7
- Glyoxylate Synthesis: 1, 1

Biomass reaction Biomass: 34.7965 H2O + 40.1701 ATP + 0.00350247 NAD + 0.00350247 NADP + 0.00350247 CoA + 0.00350247 FAD + 0.00350247 Pyridoxal phosphate + 0.00350247 S-Adenosyl-L-methionine + 0.256013 L-Glutamate + 0.00350247 Heme + 0.00350247 Mn2+ + 0.595803 Glycine + 0.00350247 Zn2+ + 0.500058 L-Alanine + 0.209101 GTP + 0.333546 L-Lysine + 0.234679 L-Aspartate + 0.00350247 Sulfate + 0.288275 L-Arginine + 0.129877 CTP + 0.256013 L-Glutamine + 0.209702 L-Serine + 0.00350247 TPP + 0.00350247 Cu2+ + 0.149341 L-Methionine + 0.140267 UTP + 0.00350247 Ca2+ + 0.0551573 L-Tryptophan + 0.180562 L-Phenylalanine + 0.134251 L-Tyrosine + 0.0889802 L-Cysteine + 0.00350247 Tetrahydrofolate + 0.00350247 Cl- + 0.438657 L-Leucine + 0.0154812 dATP + 0.00350247 Putrescine + 0.0926226 L-Histidine + 0.215426 L-Proline + 0.234679 L-Asparagine + 0.00350247 Co2+ + 0.411598 L-Valine + 0.246647 L-Threonine + 0.00350247 Calomide + 0.00350247 10-Formyltetrahydrofolate + 0.00350247 K+ + 0.00350247 Riboflavin + 0.00801535 dGTP + 0.00350247 Mg_Mg + 0.00350247 Spermidine + 0.282551 L-Isoleucine + 0.00350247 5-Methyltetrahydrofolate + 0.00801535 dCTP + 0.0154812 TTP + 0.00350247 Siroheme + 0.0290879 Bactoprenyl diphosphate + 0.00350247 Fe2+ + 0.00350247 fe3 + 0.00350247 ACP + 0.00350247 2-Demethylmenaquinone 8 + 0.0290879 core oligosaccharide lipid A + 0.00350247 Menaquinone 8 + 0.020852 phosphatidylethanolamine dioctadecanoyl + 0.020852 Phosphatidylglycerol dioctadecanoyl + 0.00350247 Ubiquinone-8 + 0.0290879 Peptidoglycan polymer (n subunits) + 0.020852 Diisoheptadecanoylphosphatidylethanolamine + 0.020852 Dianteisoheptadecanoylphosphatidylethanolamine + 0.020852 Diisoheptadecanoylphosphatidylglycerol + 0.020852 Dianteisoheptadecanoylphosphatidylglycerol + Protein biosynthesis + DNA replication + RNA transcription => 40 ADP + 39.9965 Phosphate + 0.60239 PPi + 40 H+ + 0.00350247 Dimethylbenzimidazole + 0.00350247 Cobinamide + Biomass + 0.00350247 apo-ACP + 0.0290879 Peptidoglycan polymer (n-1 subunits)